Model Exported from COBRA Toolbox (hongzhonglu/yeast_GEM_multi_omics_analysis): Starch and sucrose metabolism
Organism: Saccharomyces cerevisiae S288C
12 reactions and 25 genes.

1. 1,3-beta-glucan synthase
   UDP-D-glucose => (1->3)-beta-D-glucan + H+ + UDP  (cytoplasm)
   Genes: (RHO1 [YPR165W] and FKS1 [YLR342W]) or (RHO1 [YPR165W] and GSC2 [YGR032W]) or (RHO1 [YPR165W] and FKS3 [YMR306W])
   Note: MetaNetX ID curated (PR #220)

2. 1,6-beta-glucan synthase
   UDP-D-glucose => (1->6)-beta-D-glucan + H+ + UDP  (cytoplasm)
   Genes: SKN1 [YGR143W] or KRE6 [YPR159W]

3. alpha,alpha-trehalase
   H2O + trehalose => 2 D-glucose  (cytoplasm)
   Genes: ATH1 [YPR026W] or NTH2 [YBR001C]

4. alpha,alpha-trehalose-phosphate synthase (UDP-forming)
   D-glucose 6-phosphate + UDP-D-glucose => alpha,alpha-trehalose 6-phosphate + H+ + UDP  (cytoplasm)
   Genes: (TPS1 [YBR126C] and TPS2 [YDR074W] and TSL1 [YML100W]) or (TPS1 [YBR126C] and TPS2 [YDR074W] and TPS3 [YMR261C])
   Note: MetaNetX ID curated (PR #220)

5. trehalose-phosphatase
   alpha,alpha-trehalose 6-phosphate + H2O => phosphate + trehalose  (cytoplasm)
   Genes: (TPS1 [YBR126C] and TPS2 [YDR074W] and TSL1 [YML100W]) or (TPS1 [YBR126C] and TPS2 [YDR074W] and TPS3 [YMR261C])

6. alpha,alpha-trehalase
   H2O + trehalose => 2 D-glucose  (cytoplasm)
   Genes: NTH1 [YDR001C]

7. exo-1,3-beta-glucan glucohydrase
   (1->3)-beta-D-glucan + H2O => D-glucose  (cytoplasm)
   Genes: EXG2 [YDR261C] or BGL2 [YGR282C] or EXG1 [YLR300W] or DSE4 [YNR067C] or SPR1 [YOR190W]

8. glycogen (starch) synthase
   UDP-D-glucose => glycogen + H+ + UDP  (cytoplasm)
   Genes: (GSY1 [YFR015C] and GLG2 [YJL137C]) or (GSY1 [YFR015C] and GLG1 [YKR058W]) or (GLG2 [YJL137C] and GSY2 [YLR258W]) or (GLG1 [YKR058W] and GSY2 [YLR258W])
   Note: MetaNetX ID curated (PR #220) | model.S(610,399) curated (PR #222)

9. glucan 1,4-alpha-glucosidase
   glycogen + H2O => D-glucose  (cytoplasm)
   Genes: GDB1 [YPR184W]

10. glycogen phosphorylase
   glycogen + phosphate => D-glucose 1-phosphate  (cytoplasm)
   Genes: GPH1 [YPR160W]

11. sucrose hydrolyzing enzyme
   H2O + sucrose => D-fructose + D-glucose  (cytoplasm)
   Genes: SUC2 [YIL162W]

12. alpha-glucosidase
   H2O + 6-O-alpha-D-glucopyranosyl-D-fructofuranose => D-fructose + D-glucose  (cytoplasm)

Genes: RHO1, FKS1, GSC2, FKS3, SKN1, KRE6, ATH1, NTH2, NTH1, TPS1, TPS2, TSL1, TPS3, EXG2, BGL2, EXG1, DSE4, SPR1, GDB1, GSY1, GLG2, GLG1, GSY2, GPH1, SUC2